Citric acid cycle in Achromobacter xylosoxidans NBRC 15126
Subsystem of AGORA2 Achromobacter xylosoxidans NBRC 15126, a genome-scale metabolic model of Achromobacter xylosoxidans NBRC 15126, version 2.01. It holds 23 reactions and 27 genes.

- FADH2 + Ubiquinone-8 <=> FAD + Ubiquinol-8 in the cytosol. succinate dehyrdogenase (EC 1.3.99.1), encoded by (g.208127.CDS.1693 and g.208127.CDS.1562) or g.208127.CDS.1387 or g.208127.CDS.1438. MetaNetX MNXR84240.
- 3-Carboxy-1-hydroxypropyl-ThPP + lipoamide <=> S-Succinyldihydrolipoamide + Thiamine diphosphate in the cytosol. 3-Carboxy-1-hydroxypropyl-ThPP:lipoamide (EC 1.2.4.2), encoded by g.208127.CDS.1112. MetaNetX MNXR79613.
- 2-Oxoglutarate + H+ + Thiamine diphosphate => 3-Carboxy-1-hydroxypropyl-ThPP + CO2 in the cytosol. 2-oxoglutarate dehydrogenase (EC 1.2.4.2), encoded by g.208127.CDS.1112. MetaNetX MNXR70375.
- Citrate <=> cis-Aconitate + H2O in the cytosol. aconitase (half-reaction A, Citrate hydro-lyase) (EC 4.2.1.3), encoded by g.208127.CDS.4851 or ((g.208127.CDS.5060 or g.208127.CDS.4639) and g.208127.CDS.4639). MetaNetX MNXR443.
- cis-Aconitate + H2O <=> Isocitrate in the cytosol. aconitase (half-reaction B, Isocitrate hydro-lyase) (EC 4.2.1.3), encoded by g.208127.CDS.4851 or (g.208127.CDS.4639 and (g.208127.CDS.4639 or g.208127.CDS.5060)). MetaNetX MNXR30609.
- Isocitrate + NADP+ => 2-Oxoglutarate + CO2 + NADPH in the cytosol. Isocitrate Dehydrogenase (NADP) (EC 1.1.1.42), no gene assigned.
- Isocitrate => glyoxylate + Succinate in the cytosol. Isocitrate lyase (EC 4.1.3.1), encoded by g.208127.CDS.4809. MetaNetX MNXR31733.
- FAD + Succinate <=> FADH2 + Fumarate in the cytosol. succinate dehydrogenase (EC 1.3.5.2), encoded by g.208127.CDS.1387 or g.208127.CDS.1438 or (g.208127.CDS.1562 and unknown gene and g.208127.CDS.1693). MetaNetX MNXR82874.
- Fumarate + Menaquinol 8 => Menaquinone 8 + Succinate in the cytosol. fumarate reductase (EC 1.3.99.1), encoded by g.208127.CDS.1562 or unknown genes and g.208127.CDS.1387 and g.208127.CDS.1438) or (g.208127.CDS.1693 and g.208127.CDS.1562). MetaNetX MNXR26704.
- L-malate + Menaquinone 8 => Menaquinol 8 + Oxaloacetate in the cytosol. Malate dehydrogenase (menaquinone 8 as acceptor) (EC 1.1.5.4), encoded by g.208127.CDS.3444. MetaNetX MNXR26688.
- Acetyl-CoA + H2O + Oxaloacetate => Citrate + CoA + H+ in the cytosol. citrate synthase (EC 2.3.3.1, 2.3.3.16, 2.3.3.3), no gene assigned.
- Citrate => Acetate + Oxaloacetate in the cytosol. Citrate Lyase (EC 4.1.3.6), encoded by g.208127.CDS.678 or g.208127.CDS.3910. Rhea 10763; KEGG R00362; MetaNetX MNXR96731.
- L-malate + NAD+ <=> H+ + NADH + Oxaloacetate in the cytosol. Malate Dehydrogenase (EC 1.1.1.299, 1.1.1.37), encoded by (g.208127.CDS.3388 or g.208127.CDS.1747 or g.208127.CDS.804) or (g.208127.CDS.804 or g.208127.CDS.1747 or g.208127.CDS.3388). Rhea 21435; KEGG R00342; MetaNetX MNXR101439.
- ITP(3-) + Oxaloacetate => CO2 + IDP(3-) + Phosphoenolpyruvate in the cytosol. ITP oxaloacetate carboxy lyase adding ITP phosphoenolpyruvate forming, irreversible, encoded by g.208127.CDS.3886.
- Citrate + CoA + H+ <=> Acetyl-CoA + H2O + Oxaloacetate in the cytosol. Oxaloacetate synthase, reversible (EC 2.3.3.1, 2.3.3.3, 4.1.3.7), encoded by (g.208127.CDS.3562 or g.208127.CDS.5849 or g.208127.CDS.1015) or (g.208127.CDS.5511 or g.208127.CDS.620). MetaNetX MNXR1298.
- Ubiquinone-8 + Succinate => Fumarate + Ubiquinol-8 in the cytosol. succinate dehydrogenase (irreversible) (EC 1.3.5.2), encoded by g.208127.CDS.1562 or (unknown gene and g.208127.CDS.1387 and g.208127.CDS.1438 and unknown genes or (g.208127.CDS.1562 and g.208127.CDS.1693). MetaNetX MNXR69008.
- 2-Demethylmenaquinol 8 + Fumarate => 2-Demethylmenaquinone 8 + Succinate in the cytosol. fumarate reductase (EC 1.3.99.1), encoded by g.208127.CDS.1562 or (g.208127.CDS.1438 and g.208127.CDS.1387 and unknown genes or (g.208127.CDS.1693 and g.208127.CDS.1562). MetaNetX MNXR69006.
- ATP + CoA + Succinate <=> ADP + phosphate + Succinyl-CoA in the cytosol. succinyl-CoA synthetase (ADP-forming) (EC 6.2.1.5), encoded by g.208127.CDS.1295 and g.208127.CDS.1273. MetaNetX MNXR4958.
- dihydrolipoamide + Succinyl-CoA => S-Succinyldihydrolipoamide + CoA in the cytosol. succinyl-CoA:enzyme N6-(dihydrolipoyl)lysine S-succinyltransferase, irreversible, encoded by g.208127.CDS.1232.
- Fumarate + Ubiquinol-8 => Ubiquinone-8 + Succinate in the cytosol. fumarate reductase (EC 1.3.99.1), no gene assigned.
- Fumarate + H2O <=> L-malate in the cytosol. Fumarase (EC 4.2.1.2), encoded by (g.208127.CDS.5343 or g.208127.CDS.469) or g.208127.CDS.1842. Rhea 12463; KEGG R01082; MetaNetX MNXR99705.
- FAD + L-malate => FADH2 + Oxaloacetate in the cytosol. (S)-Malate:FAD oxidoreductase, irreversible, encoded by g.208127.CDS.3444.
- L-malate + Ubiquinone-8 => Oxaloacetate + Ubiquinol-8 in the cytosol. Malate dehydrogenase (ubiquinone 8 as acceptor) (EC 1.1.5.4), encoded by g.208127.CDS.3444. MetaNetX MNXR69427.